One subsystem of iCfel (maureencarey/paradigm), a genome-scale metabolic model of an organism or community that the file does not name: 4 reactions.
The model file names no subsystems; reactions are grouped by the subsystem or pathway that their identifiers have in BiGG, VMH, KEGG or MetaCyc, so a group may be only a fragment of its pathway.

1. MDHi2, EC 1.1.1.299, 1.1.1.37
   H+ + NADH + Oxaloacetate -> L-Malate + NAD+  (cytoplasm)

2. MDHy, EC 1.1.1.299, 1.1.1.82
   L-Malate + NADP+ -> H+ + NADPH + Oxaloacetate  (cytoplasm)

3. SLDy, EC 1.1.1.272
   NADP+ + Sl L c -> 3-Sulfopyruvate + H+ + NADPH  (cytoplasm)

4. SLDxi2, EC 1.1.1.310
   3-Sulfopyruvate + H+ + NADH -> NAD+ + Sl L c  (cytoplasm)

Subsystem: Vitamins & Cofactor Biosynthesis